Teichoic acid biosynthesis - Streptococcus pneumoniae gamPNI0373 (virulent serotype 1)
KEGG pathway spng00552
Organism: Streptococcus pneumoniae gamPNI0373 (virulent serotype 1) (Prokaryotes > Bacteria > Bacilli > Streptococcus)
Derived from the reference map by orthology, which does not show that the pathway is active here.
Class: Metabolism > Glycan biosynthesis and metabolism

Teichoic acids (TAs) are a class of cell surface glycopolymers found in the cell wall of Gram-positive bacteria. They are anionic polymers consisting of glycerol phosphate (GroP) or ribitol phosphate (RboP) repeat units linked by phosphodiester bonds. There are two types of teichoic acids: wall teichoic acid (WTA), which is attached to peptidoglycan by a disaccharide linkage unit, and lipoteichoic acid (LTA), which is attached to the plasma membrane by the Glc-DAG anchor. The repat units of both WTA and LTA may further be modified by glycosyl residues and/or D-alanine esters, generating structural variations.

Reactions:
- Choline => Choline phosphate. ATP + Choline <=> ADP + Choline phosphate (R01021, EC 2.7.1.32). Catalysed by choline kinase: licA (HMPREF1038_01272).
- Choline phosphate => CDP-choline. CTP + Choline phosphate <=> Diphosphate + CDP-choline (R01890, EC 2.7.7.15). Catalysed by choline-phosphate cytidylyltransferase: licC (HMPREF1038_01270).
- CDP-choline + (FucNAc4N)1 (GalNAc)2 (Glc)1 (Rib-ol)1 (P)1 (PP-Und)1 => (Cho)1 (FucNAc4N)1 (GalNAc)2 (Glc)1 (Rib-ol)1 (P)2 (PP-Und)1. CDP-choline + G13199 <=> CMP + G13200 (R12821, EC 2.7.8.-). Catalysed by lipopolysaccharide cholinephosphotransferase: licD1 (HMPREF1038_01276).
- (Cho)1 (FucNAc4N)1 (GalNAc)2 (Glc)1 (Rib-ol)1 (P)2 (PP-Und)1 + CDP-choline => (Cho)2 (FucNAc4N)1 (GalNAc)2 (Glc)1 (Rib-ol)1 (P)3 (PP-Und)1. CDP-choline + G13200 <=> CMP + G13201 (R12822, EC 2.7.8.-). Catalysed by teichoic acid cholinephosphotransferase: HMPREF1038_01277.
- (Cho)2 (FucNAc4N)1 (GalNAc)2 (Glc)1 (Rib-ol)1 (P)3 (PP-Und)1 => (Cho)4 (FucNAc4N)2 (GalNAc)4 (Glc)2 (Rib-ol)2 (*)1 (P)6 (PP-Und)1. n G13201 <=> (n-1) di-trans,poly-cis-Undecaprenyl diphosphate + G13202 (R12823, EC 2.4.1.-). Catalysed by teichoic acid polymerase: HMPREF1038_01352.
- alpha-Glc-DAG + (Cho)4 (FucNAc4N)2 (GalNAc)4 (Glc)2 (Rib-ol)2 (*)1 (P)6 (PP-Und)1 => (Cho)4 (DAG)1 (FucNAc4N)2 (GalNAc)4 (Glc)3 (Rib-ol)2 (*)1 (P)6. G13202 + alpha-Glc-DAG <=> G13203 + di-trans,poly-cis-Undecaprenyl diphosphate (R12905). Catalysed by lipoteichoic acid ligase: HMPREF1038_01865.
- di-trans,poly-cis-Undecaprenyl diphosphate => di-trans,poly-cis-Undecaprenyl phosphate. di-trans,poly-cis-Undecaprenyl diphosphate + H2O <=> di-trans,poly-cis-Undecaprenyl phosphate + Orthophosphate (R05627, EC 3.6.1.27). Catalysed by undecaprenyl-diphosphatase: HMPREF1038_00500; undecaprenyl-diphosphatase: HMPREF1038_00524.
- D-Alanine + (DAG)1 (Glc)2 (GlcNAc)1 (Gro)2 (*)1 (P)2 => (Ala)1 (DAG)1 (Glc)2 (GlcNAc)1 (Gro)2 (*)1 (P)2. ATP + D-Alanine + G13185 <=> AMP + Diphosphate + G13186 (R12812, EC 6.1.1.13). Catalysed by D-alanine--poly(phosphoribitol) ligase subunit 1: dltA (HMPREF1038_02186); membrane protein involved in D-alanine export: dltB (HMPREF1038_02185); D-alanine transfer protein: dltD (HMPREF1038_02183); D-alanine--poly(phosphoribitol) ligase subunit 2: dltC (HMPREF1038_02184).
- D-Alanine + (DAG)1 (Gal)2 (Glc)1 (Gro)2 (*)1 (P)2 => (Ala)1 (DAG)1 (Gal)2 (Glc)1 (Gro)2 (*)1 (P)2. ATP + D-Alanine + G13192 <=> AMP + Diphosphate + G13193 (R12904, EC 6.1.1.13). Catalysed by D-alanine--poly(phosphoribitol) ligase subunit 1: dltA; membrane protein involved in D-alanine export: dltB; D-alanine transfer protein: dltD; D-alanine--poly(phosphoribitol) ligase subunit 2: dltC.
- di-trans,poly-cis-Undecaprenyl phosphate + UDP-AATGal => (FucNAc4N)1 (PP-Und)1. UDP-AATGal + di-trans,poly-cis-Undecaprenyl phosphate <=> G13195 + UMP (R12816, EC 2.7.8.-). Catalysed by AATGal transferase: HMPREF1038_01805.
- UDP-D-glucose + (FucNAc4N)1 (PP-Und)1 => (FucNAc4N)1 (Glc)1 (PP-Und)1. UDP-D-glucose + G13195 <=> UDP + G13196 (R12817, EC 2.4.1.-). Catalysed by teichoic acid beta-1,3-glucosyltransferase: HMPREF1038_00162.
- CDP-ribitol + (FucNAc4N)1 (Glc)1 (PP-Und)1 => (FucNAc4N)1 (Glc)1 (Rib-ol)1 (P)1 (PP-Und)1. CDP-ribitol + G13196 <=> CMP + G13197 (R12818). Catalysed by teichoic acid ribitol-phosphate transferase: HMPREF1038_01355.
- UDP-N-acetyl-D-galactosamine + (FucNAc4N)1 (Glc)1 (Rib-ol)1 (P)1 (PP-Und)1 => (FucNAc4N)1 (GalNAc)1 (Glc)1 (Rib-ol)1 (P)1 (PP-Und)1. UDP-N-acetyl-D-galactosamine + G13197 <=> UDP + G13198 (R12819, EC 2.4.1.-). Catalysed by teichoic acid N-acetylgalactosaminyltransferase: HMPREF1038_01353.
- UDP-N-acetyl-D-galactosamine + (FucNAc4N)1 (GalNAc)1 (Glc)1 (Rib-ol)1 (P)1 (PP-Und)1 => (FucNAc4N)1 (GalNAc)2 (Glc)1 (Rib-ol)1 (P)1 (PP-Und)1. UDP-N-acetyl-D-galactosamine + G13198 <=> UDP + G13199 (R12820, EC 2.4.1.-). Catalysed by teichoic acid N-acetylgalactosaminyltransferase: HMPREF1038_01354.
- D-Alanine + alpha-Glycosylated WTA => (Ala)1 (Glc)1 (GlcNAc)1 (Gro)2 (ManNAc)1 (*)1 (P)2 (PP-Und)1. ATP + D-Alanine + alpha-Glycosylated WTA <=> AMP + Diphosphate + G13180 (R12863, EC 6.1.1.13). Catalysed by D-alanine--poly(phosphoribitol) ligase subunit 1: dltA; membrane protein involved in D-alanine export: dltB; D-alanine transfer protein: dltD; D-alanine--poly(phosphoribitol) ligase subunit 2: dltC.
- D-Alanine + beta-Glycosylated WTA => (Ala)1 (Glc)1 (GlcNAc)1 (Gro)1 (ManNAc)1 (Rib-ol)2 (*)1 (P)3 (PP-Und)1. ATP + D-Alanine + beta-Glycosylated WTA <=> AMP + Diphosphate + G13171 (R12867, EC 6.1.1.13). Catalysed by D-alanine--poly(phosphoribitol) ligase subunit 1: dltA; membrane protein involved in D-alanine export: dltB; D-alanine transfer protein: dltD; D-alanine--poly(phosphoribitol) ligase subunit 2: dltC.
- D-Alanine + alpha-O-GlcNAcylated WTA => (Ala)1 (GlcNAc)2 (Gro)2 (ManNAc)1 (Rib-ol)1 (*)1 (P)3 (PP-Und)1. ATP + D-Alanine + alpha-O-GlcNAcylated WTA <=> AMP + Diphosphate + G13175 (R12871, EC 6.1.1.13). Catalysed by D-alanine--poly(phosphoribitol) ligase subunit 1: dltA; membrane protein involved in D-alanine export: dltB; D-alanine transfer protein: dltD; D-alanine--poly(phosphoribitol) ligase subunit 2: dltC.
- D-Alanine + beta-O-GlcNAcylated WTA => (Ala)1 (GlcNAc)2 (Gro)2 (ManNAc)1 (Rib-ol)1 (*)1 (P)3 (PP-Und)1. ATP + D-Alanine + beta-O-GlcNAcylated WTA <=> AMP + Diphosphate + G13177 (R12873, EC 6.1.1.13). Catalysed by D-alanine--poly(phosphoribitol) ligase subunit 1: dltA; membrane protein involved in D-alanine export: dltB; D-alanine transfer protein: dltD; D-alanine--poly(phosphoribitol) ligase subunit 2: dltC.
- D-Alanine + (GlcNAc)2 (Gro)2 (ManNAc)1 (Rib-ol)1 (*)1 (P)3 (PP-Und)1 => (Ala)1 (GlcNAc)2 (Gro)2 (ManNAc)1 (Rib-ol)1 (*)1 (P)3 (PP-Und)1. ATP + D-Alanine + G13178 <=> AMP + Diphosphate + G13179 (R12875, EC 6.1.1.13). Catalysed by D-alanine--poly(phosphoribitol) ligase subunit 1: dltA; membrane protein involved in D-alanine export: dltB; D-alanine transfer protein: dltD; D-alanine--poly(phosphoribitol) ligase subunit 2: dltC.
- UDP-N-acetyl-alpha-D-glucosamine => UDP-2-acetamido-4-dehydro-2,6-dideoxyglucose. UDP-N-acetyl-alpha-D-glucosamine <=> UDP-2-acetamido-4-dehydro-2,6-dideoxyglucose + H2O (R10266, EC 4.2.1.135). Catalysed by UDP-N-acetylglucosamine 4,6-dehydratase: HMPREF1038_00163.
- UDP-2-acetamido-4-dehydro-2,6-dideoxyglucose => UDP-AATGal. UDP-2-acetamido-4-dehydro-2,6-dideoxyglucose + L-Glutamate <=> UDP-AATGal + 2-Oxoglutarate (R12906, EC 2.6.1.-). Catalysed by UDP-4-amino-4,6-dideoxy-N-acetyl-beta-L-altrosamine / UDP-2-acetamido-4-dehydro-2,6-dideoxyglucose transaminase: HMPREF1038_01804.
- UDP-D-glucose + 1,2-Diacyl-sn-glycerol => alpha-Glc-DAG. UDP-D-glucose + 1,2-Diacyl-sn-glycerol <=> UDP + alpha-Glc-DAG (R12902, EC 2.4.1.337). Catalysed by 1,2-diacylglycerol 3-alpha-glucosyltransferase: HMPREF1038_01104.
- UDP-D-galactose + alpha-Glc-DAG => GalGlc-DAG. UDP-D-galactose + alpha-Glc-DAG <=> UDP + GalGlc-DAG (R12903, EC 2.4.1.-). Catalysed by 1,2-diacylglycerol-3-alpha-glucose alpha-1,2-galactosyltransferase: cpoA (HMPREF1038_01105).

Other genes on the map:
- HMPREF1038_01356: putative transcriptional attenuator [K01005; EC 2.7.8.-]
- HMPREF1038_01932: putative transcriptional regulator [K01005; EC 2.7.8.-]
